A KEGG organism pathway
Organism: Cryptococcus tetragattii (Eukaryotes > Fungi > Basidiomycetes > Tremellomycetes)
The steps and any description are KEGG's general ones. This genome's genes are matched to them by orthology.

## Reaction sequence 1
1) D-Fructose 6-phosphate => D-Glucosamine 6-phosphate. L-Glutamine + D-Fructose 6-phosphate <=> L-Glutamate + D-Glucosamine 6-phosphate (R00768, EC 2.6.1.16). Catalysed by glutamine---fructose-6-phosphate transaminase (isomerizing): I308_100475 (91987333).
2) D-Glucosamine 6-phosphate => N-Acetyl-D-glucosamine 6-phosphate. Acetyl-CoA + D-Glucosamine 6-phosphate <=> CoA + N-Acetyl-D-glucosamine 6-phosphate (R02058, EC 2.3.1.4). Catalysed by glucosamine-phosphate N-acetyltransferase: I308_103690 (91990546).
3) N-Acetyl-D-glucosamine 6-phosphate <=> N-Acetyl-alpha-D-glucosamine 1-phosphate (R08193, EC 5.4.2.3). Catalysed by phosphoacetylglucosamine mutase: I308_103414 (91990270).
4) N-Acetyl-alpha-D-glucosamine 1-phosphate => UDP-N-acetyl-alpha-D-glucosamine. UTP + N-Acetyl-alpha-D-glucosamine 1-phosphate <=> Diphosphate + UDP-N-acetyl-alpha-D-glucosamine (R00416, EC 2.7.7.23). Catalysed by UDP-N-acetylglucosamine/UDP-N-acetylgalactosamine diphosphorylase: I308_103856 (91990712).

## Reaction sequence 2
1) alpha-D-Glucose => alpha-D-Glucose 6-phosphate. ATP + alpha-D-Glucose <=> ADP + alpha-D-Glucose 6-phosphate (R01786, EC 2.7.1.1). Catalysed by hexokinase: I308_102563 (91989420), I308_105823 (91992678).
2) alpha-D-Glucose 6-phosphate => D-Glucose 1-phosphate. D-Glucose 1-phosphate <=> alpha-D-Glucose 6-phosphate (R00959, EC 5.4.2.2). Catalysed by phosphoglucomutase: I308_106469 (91993324).
3) D-Glucose 1-phosphate => UDP-glucose. UTP + D-Glucose 1-phosphate <=> Diphosphate + UDP-glucose (R00289, EC 2.7.7.9). Catalysed by UTP--glucose-1-phosphate uridylyltransferase: I308_102052 (91988910).

## Reaction sequence 3
1) D-Mannose => D-Mannose 6-phosphate. ATP + D-Mannose <=> ADP + D-Mannose 6-phosphate (R01326, EC 2.7.1.1). Catalysed by hexokinase: I308_102563, I308_105823.
2) D-Mannose 6-phosphate <=> D-Mannose 1-phosphate (R01818, EC 5.4.2.8). Catalysed by phosphomannomutase: I308_104516 (91991372).
3) D-Mannose 1-phosphate => GDP-mannose. GTP + D-Mannose 1-phosphate <=> Diphosphate + GDP-mannose (R00885, EC 2.7.7.13). Catalysed by mannose-1-phosphate guanylyltransferase: I308_101981 (91988839), I308_104230 (91991086).

## Reaction sequence 4
1) alpha-D-Galactose => alpha-D-Galactose 1-phosphate. ATP + alpha-D-Galactose <=> ADP + alpha-D-Galactose 1-phosphate (R01092, EC 2.7.1.6). Catalysed by galactokinase: I308_101495 (91988353).
2) alpha-D-Galactose 1-phosphate => UDP-alpha-D-galactose. UDP-glucose + alpha-D-Galactose 1-phosphate <=> D-Glucose 1-phosphate + UDP-alpha-D-galactose (R00955, EC 2.7.7.12). Catalysed by UDPglucose--hexose-1-phosphate uridylyltransferase: I308_101424 (91988282).

## Reaction sequence 5
1) UDP-glucose <=> UDP-alpha-D-galactose (R00291, EC 5.1.3.2). Catalysed by UDP-glucose 4-epimerase: I308_101035 (91987893).
2) UDP-alpha-D-galactose <=> UDP-alpha-D-galactofuranose (R00505, EC 5.4.99.9). Catalysed by UDP-galactopyranose mutase: I308_104494 (91991350).

## Reaction sequence 6 (genes listed for only part of it)
1) UDP-glucose => UDP-glucuronate. UDP-glucose + H2O + 2 NAD+ <=> UDP-glucuronate + 2 NADH + 2 H+ (R00286, EC 1.1.1.22). Catalysed by UDPglucose 6-dehydrogenase: I308_100033 (91986891).
2) UDP-glucuronate => UDP-D-xylose. UDP-glucuronate <=> UDP-D-xylose + CO2 (R01384, EC 4.1.1.35). Catalysed by UDP-glucuronate decarboxylase: I308_104232 (91991088).
3) UDP-D-xylose <=> UDP-L-arabinose. Reaction R01473. No gene is listed for this step.

## Further reactions
* D-Fructose 6-phosphate <=> D-Mannose 6-phosphate. D-Mannose 6-phosphate <=> D-Fructose 6-phosphate (R00772, EC 5.3.1.8). Catalysed by mannose-6-phosphate isomerase: I308_104775 (91991631), I308_105525 (91992380).
* N-Acetyl-alpha-D-galactosamine 1-phosphate => UDP-N-acetyl-D-galactosamine. UTP + N-Acetyl-alpha-D-galactosamine 1-phosphate <=> Diphosphate + UDP-N-acetyl-D-galactosamine (R10183, EC 2.7.7.83). Catalysed by UDP-N-acetylglucosamine/UDP-N-acetylgalactosamine diphosphorylase: I308_103856.
* myo-Inositol => D-Glucuronate. myo-Inositol + Oxygen <=> D-Glucuronate + H2O (R01184, EC 1.13.99.1). Catalysed by inositol oxygenase: I308_103615 (91990471), I308_105690 (91992545).
* alpha-D-Glucose 6-phosphate <=> D-Fructose 6-phosphate (R13199, EC 5.3.1.9). Catalysed by glucose-6-phosphate isomerase: I308_101464 (91988322).
* D-Fructose => D-Fructose 6-phosphate. ATP + D-Fructose <=> ADP + D-Fructose 6-phosphate (R00760, EC 2.7.1.1). Catalysed by hexokinase: I308_102563, I308_105823.
* D-Glucosamine => D-Glucosamine 6-phosphate. ATP + D-Glucosamine <=> ADP + D-Glucosamine 6-phosphate (R01961, EC 2.7.1.1). Catalysed by hexokinase: I308_102563, I308_105823.

This pathway is Biosynthesis of nucleotide sugars - Cryptococcus tetragattii.
KEGG pathway cteg01250
Class: Pathway map

## Modules complete in this genome
* UDP-Glc biosynthesis, Glc => UDP-Glc (M00549)
* UDP-Gal biosynthesis, Gal => UDP-Gal (M00554)
* UDP-GlcNAc biosynthesis, eukaryotes, Fru-6P => UDP-GlcNAc (M00892)
* UDP-Galf biosynthesis, UDP-Glc => UDP-Galf (M01004)
* GDP-Man biosynthesis, Man => GDP-Man (M01015)
* GDP-Man biosynthesis, Fru-6P => GDP-Man (M01000)
